One subsystem of bin_055 (David-Lee86/min-com-choc), a genome-scale metabolic model of an organism or community that the file does not name: 3 reactions and 2 genes.

1. shikimate 3-dehydrogenase (NADP+)
   L-quinate + NAD(P)+ → 3-dehydroquinate + NAD(P)H + H+  (cytosol)
   Genes: (bin_055_contig27_33112_36513_+) or (bin_055_contig27_31748_33043_+)

2. 3-Dehydroquinate hydro-lyase
   3-dehydroquinate → H2O + 3-dehydroshikimate  (cytosol)
   Genes: (bin_055_contig27_33112_36513_+) or (bin_055_contig27_31748_33043_+)

3. 3-Dehydroshikimate hydro-lyase
   3-dehydroshikimate → protocatechuate + H2O  (cytosol)

Genes: bin_055_contig27_33112_36513_+, bin_055_contig27_31748_33043_+

Subsystem: quinate degradation II